Pathway: Metabolic pathways - Saccharomyces cerevisiae (budding yeast) (part 6 of 8)
KEGG pathway sce01100
Organism: Saccharomyces cerevisiae (budding yeast) (Eukaryotes > Fungi > Ascomycetes > Saccharomycetes)

Further reactions
- Pyruvate <=> Acetyl-CoA. Pyruvate + CoA + NAD+ <=> Acetyl-CoA + CO2 + NADH + H+ (R00209, EC 1.2.1.104). Catalysed by pyruvate dehydrogenase E1 component subunit alpha: PDA1 (YER178W); pyruvate dehydrogenase E1 component subunit beta: PDB1 (YBR221C); dihydrolipoyl dehydrogenase: LPD1; pyruvate dehydrogenase E2 component (dihydrolipoyllysine-residue acetyltransferase): LAT1 (YNL071W).
- Pyruvate <=> L-Cysteine. L-Cysteine + H2O <=> Hydrogen sulfide + Pyruvate + Ammonia (R00782, EC 4.4.1.1, 4.4.1.13). Catalysed by cystathionine gamma-lyase: CYS3; cysteine-S-conjugate beta-lyase: IRC7, STR3.
- L-Cystine <=> Thiocysteine. L-Cystine + H2O <=> Pyruvate + Ammonia + Thiocysteine (R02408, EC 4.4.1.1, 4.4.1.13). Catalysed by cystathionine gamma-lyase: CYS3; cysteine-S-conjugate beta-lyase: IRC7, STR3.
- L-Cysteate <=> 3-Sulfopyruvate. L-Cysteate + 2-Oxoglutarate <=> 3-Sulfopyruvate + L-Glutamate (R02433, EC 2.6.1.1). Catalysed by aspartate aminotransferase, cytoplasmic: AAT2; aspartate aminotransferase, mitochondrial: AAT1.
- Pyruvate <=> Mercaptopyruvate. Mercaptopyruvate + Thioredoxin <=> Hydrogen sulfide + Pyruvate + Thioredoxin disulfide (R03105, EC 2.8.1.2). Catalysed by thiosulfate/3-mercaptopyruvate sulfurtransferase: TUM1 (YOR251C).
- 3-Sulfinylpyruvate <=> 3-Sulfino-L-alanine. 3-Sulfino-L-alanine + 2-Oxoglutarate <=> 3-Sulfinylpyruvate + L-Glutamate (R02619, EC 2.6.1.1). Catalysed by aspartate aminotransferase, cytoplasmic: AAT2; aspartate aminotransferase, mitochondrial: AAT1.
- L-Cysteine + [Enzyme]-cysteine <=> [Enzyme]-S-sulfanylcysteine. [Enzyme]-cysteine + L-Cysteine <=> [Enzyme]-S-sulfanylcysteine + L-Alanine (R07460, EC 2.8.1.7). Catalysed by cysteine desulfurase: NFS1 (YCL017C).
- 3-Sulfino-L-alanine <=> Hypotaurine. 3-Sulfino-L-alanine <=> Hypotaurine + CO2 (R02466, EC 4.1.1.15). Catalysed by glutamate decarboxylase: GAD1.
- Taurine <=> L-Cysteate. L-Cysteate <=> Taurine + CO2 (R01682, EC 4.1.1.15). Catalysed by glutamate decarboxylase: GAD1.
- Pyruvate <=> (R)-Lactate. Pyruvate + (R)-2-Hydroxyglutarate <=> (R)-Lactate + 2-Oxoglutarate (R11593, EC 1.1.99.40). Catalysed by (R)-2-hydroxyglutarate---pyruvate transhydrogenase: DLD2 (YDL178W), DLD3 (YEL071W).
- Mercaptopyruvate <=> L-Cysteine. L-Cysteine + 2-Oxoglutarate <=> Mercaptopyruvate + Glutamate (R00896, EC 2.6.1.1). Catalysed by aspartate aminotransferase, cytoplasmic: AAT2; aspartate aminotransferase, mitochondrial: AAT1.
- Phosphoenolpyruvate <=> Pyruvate. Nucleoside triphosphate + Pyruvate <=> NDP + Phosphoenolpyruvate (R02320, EC 2.7.1.40). Catalysed by pyruvate kinase: CDC19, PYK2.
- Glyoxylate <=> Glycolate. Glycolate + NAD+ <=> Glyoxylate + NADH + H+ (R00717, EC 1.1.1.26). Catalysed by glyoxylate reductase: GOR1.
- 2-Oxoglutarate <=> Succinyl-CoA. 2-Oxoglutarate + CoA + NAD+ <=> Succinyl-CoA + CO2 + NADH + H+ (R08549, EC 1.2.1.105). Catalysed by 2-oxoglutarate dehydrogenase E1 component: KGD1; dihydrolipoyl dehydrogenase: LPD1; 2-oxoglutarate dehydrogenase E2 component (dihydrolipoamide succinyltransferase): KGD2.
- trans,trans-Farnesyl diphosphate <=> Squalene. 2 trans,trans-Farnesyl diphosphate + NADPH + H+ <=> Squalene + 2 Diphosphate + NADP+ (R06223, EC 2.5.1.21). Catalysed by farnesyl-diphosphate farnesyltransferase: ERG9.
- Lanosterol <=> 4,4-Dimethyl-5alpha-cholesta-8,14,24-trien-3beta-ol. Lanosterol + 6 Reduced ferredoxin + 6 H+ + 3 Oxygen <=> 4,4-Dimethyl-5alpha-cholesta-8,14,24-trien-3beta-ol + Formate + 6 Oxidized ferredoxin + 4 H2O (R12323, EC 1.14.15.36). Catalysed by sterol 14alpha-demethylase: ERG11.
- (S)-3-Hydroxyisobutyryl-CoA <=> (S)-3-Hydroxyisobutyrate. (S)-3-Hydroxyisobutyryl-CoA + H2O <=> CoA + (S)-3-Hydroxyisobutyrate (R05064, EC 3.1.2.4). Catalysed by 3-hydroxyisobutyryl-CoA hydrolase: EHD3.
- (S)-Methylmalonate semialdehyde <=> Methylmalonate. (S)-Methylmalonate semialdehyde + NAD+ + H2O <=> Methylmalonate + NADH + H+ (R03869, EC 1.2.1.3). Catalysed by aldehyde dehydrogenase (NAD+): ALD5, HFD1, ALD3, ALD2, ALD4, ALD6.
- (S)-Methylmalonate semialdehyde <=> L-3-Aminoisobutanoate. L-3-Aminoisobutanoate + 2-Oxoglutarate <=> (S)-Methylmalonate semialdehyde + L-Glutamate (R04188, EC 2.6.1.22). Catalysed by 4-aminobutyrate aminotransferase / (S)-3-amino-2-methylpropionate transaminase: UGA1.
- (9Z,12Z,15Z)-Octadecatrienoic acid <=> Phosphatidylcholine. Phosphatidylcholine + H2O <=> 1-Acyl-sn-glycero-3-phosphocholine + (9Z,12Z,15Z)-Octadecatrienoic acid (R07859, EC 3.1.1.4). Catalysed by TAG lipase / steryl ester hydrolase / phospholipase A2 / LPA acyltransferase: TGL4, TGL5.
- Phosphatidylcholine <=> Phosphatidate. Phosphatidylcholine + H2O <=> Phosphatidate + Choline (R01310, EC 3.1.4.4). Catalysed by phospholipase D1/2: SPO14 (YKR031C).
- Phenylpyruvate <=> Phenylacetaldehyde. Phenylpyruvate <=> Phenylacetaldehyde + CO2 (R01377, EC 4.1.1.-). Catalysed by phenylpyruvate decarboxylase: ARO10 (YDR380W).
- D-Phenylalanine <=> N-Acetyl-D-phenylalanine. Acetyl-CoA + D-Phenylalanine <=> CoA + N-Acetyl-D-phenylalanine (R03903, EC 2.3.1.36). Catalysed by D-amino-acid N-acetyltransferase: HPA3 (YEL066W), HPA2 (YPR193C).
- 2-Phenylacetamide <=> Phenylacetic acid. 2-Phenylacetamide + H2O <=> Phenylacetic acid + Ammonia (R02540, EC 3.5.1.4). Catalysed by amidase: AMD2 (YDR242W).
- 3-Fumarylpyruvate <=> Fumarate + Pyruvate. 3-Fumarylpyruvate + H2O <=> Fumarate + Pyruvate (R01085, EC 3.7.1.5). Catalysed by acylpyruvate hydrolase: FMP41 (YNL168C).
- L-Phenylalanine <=> Phenylpyruvate. L-Phenylalanine + Pyruvate <=> Phenylpyruvate + L-Alanine (R00692, EC 2.6.1.58). Catalysed by aromatic amino acid aminotransferase II: ARO9.
- L-Tyrosine <=> 3-(4-Hydroxyphenyl)pyruvate. L-Tyrosine + Pyruvate <=> 3-(4-Hydroxyphenyl)pyruvate + L-Alanine (R09254, EC 2.6.1.58). Catalysed by aromatic amino acid aminotransferase II: ARO9.
- D-Ribulose 5-phosphate <=> D-Ribulose. ATP + D-Ribulose <=> ADP + D-Ribulose 5-phosphate (R01526, EC 2.7.1.47). Catalysed by D-ribulokinase: YDR109C.
- GMP <=> GDP. GDP + H2O <=> GMP + Orthophosphate (R00328, EC 3.6.1.5). Catalysed by Golgi apyrase: YND1.
- GDP <=> GTP. GTP + H2O <=> GDP + Orthophosphate (R00335, EC 3.6.1.5). Catalysed by Golgi apyrase: YND1.
- Guanosine 3'-diphosphate 5'-triphosphate <=> Guanosine 3',5'-bis(diphosphate). Guanosine 3'-diphosphate 5'-triphosphate + H2O <=> Guanosine 3',5'-bis(diphosphate) + Orthophosphate (R03409, EC 3.6.1.11). Catalysed by exopolyphosphatase: PPX1 (YHR201C).
- GDP <=> GTP. GTP + Pyruvate <=> GDP + Phosphoenolpyruvate (R00430, EC 2.7.1.40). Catalysed by pyruvate kinase: CDC19, PYK2.
- GTP <=> 3',5'-Cyclic GMP. GTP <=> 3',5'-Cyclic GMP + Diphosphate (R00434, EC 4.6.1.1). Catalysed by adenylate cyclase: CYR1 (YJL005W).
- 3',5'-Cyclic GMP <=> GMP. 3',5'-Cyclic GMP + H2O <=> GMP (R01234, EC 3.1.4.17). Catalysed by 3',5'-cyclic-nucleotide phosphodiesterase: PDE1 (YGL248W), PDE2 (YOR360C).
- Guanine <=> GMP. GMP + Diphosphate <=> Guanine + 5-Phospho-alpha-D-ribose 1-diphosphate (R01229, EC 2.4.2.8). Catalysed by hypoxanthine phosphoribosyltransferase: HPT1 (YDR399W).
- Xanthine <=> Xanthosine 5'-phosphate. Xanthosine 5'-phosphate + Diphosphate <=> Xanthine + 5-Phospho-alpha-D-ribose 1-diphosphate (R02142, EC 2.4.2.8). Catalysed by hypoxanthine phosphoribosyltransferase: HPT1.
- Xanthosine <=> Xanthine. Xanthosine + Orthophosphate <=> Xanthine + alpha-D-Ribose 1-phosphate (R02297, EC 2.4.2.1). Catalysed by purine-nucleoside phosphorylase: PNP1.
- dGTP <=> dGMP. dGTP + H2O <=> dGMP + Diphosphate (R01855, EC 3.6.1.-). Catalysed by XTP/dITP diphosphohydrolase: HAM1 (YJR069C).
- Deoxyguanosine <=> dGMP. dGMP + H2O <=> Deoxyguanosine + Orthophosphate (R01968, EC 3.1.3.89). Catalysed by 5'-deoxynucleotidase: YBR242W, YGK1 (YGL101W).
- Deoxyguanosine <=> Guanine. Deoxyguanosine + Orthophosphate <=> Guanine + 2-Deoxy-D-ribose 1-phosphate (R01969, EC 2.4.2.1). Catalysed by purine-nucleoside phosphorylase: PNP1.
- Dihydrofolate <=> Folate. Dihydrofolate + NAD+ <=> Folate + NADH + H+ (R02235, EC 1.5.1.3). Catalysed by dihydrofolate reductase: DFR1.
- Folate <=> Tetrahydrofolate. Tetrahydrofolate + 2 NAD+ <=> Folate + 2 NADH + 2 H+ (R00937, EC 1.5.1.3). Catalysed by dihydrofolate reductase: DFR1.
- 5,10-Methylenetetrahydrofolate <=> 5-Methyltetrahydrofolate. 5-Methyltetrahydrofolate + NADP+ <=> 5,10-Methylenetetrahydrofolate + NADPH + H+ (R01224, EC 1.5.1.53). Catalysed by methylenetetrahydrofolate reductase (NADPH): MET13 (YGL125W), MET12 (YPL023C).
- Folinic acid <=> 5,10-Methenyltetrahydrofolate. ATP + Folinic acid + H+ <=> ADP + Orthophosphate + 5,10-Methenyltetrahydrofolate (R02301, EC 6.3.3.2). Catalysed by 5-formyltetrahydrofolate cyclo-ligase: FAU1 (YER183C).
- Tetrahydrofolate <=> 10-Formyltetrahydrofolate. L-Methionyl-tRNA + 10-Formyltetrahydrofolate <=> Tetrahydrofolate + N-Formylmethionyl-tRNA (R03940, EC 2.1.2.9). Catalysed by methionyl-tRNA formyltransferase: FMT1 (YBL013W).
- Tetrahydrofolate <=> 5,10-Methenyltetrahydrofolate. 5'-Phosphoribosylglycinamide + 5,10-Methenyltetrahydrofolate + H2O <=> 5'-Phosphoribosyl-N-formylglycinamide + Tetrahydrofolate (R04326, EC 2.1.2.2). Catalysed by phosphoribosylglycinamide formyltransferase: ADE8.
- Folate <=> Tetrahydrofolate. Tetrahydrofolate + 2 NADP+ <=> Folate + 2 NADPH + 2 H+ (R00940, EC 1.5.1.3). Catalysed by dihydrofolate reductase: DFR1.
- Dihydrofolate <=> Folate. Dihydrofolate + NADP+ <=> Folate + NADPH + H+ (R02236, EC 1.5.1.3). Catalysed by dihydrofolate reductase: DFR1.
- Thiosulfate <=> Sulfite. Thiosulfate + Cyanide ion <=> Sulfite + Thiocyanate (R01931, EC 2.8.1.1). Catalysed by thiosulfate/3-mercaptopyruvate sulfurtransferase: TUM1.
- Sulfate <=> Adenylyl sulfate. ADP + Sulfate <=> Orthophosphate + Adenylyl sulfate (R00530, EC 2.7.7.5). Catalysed by sulfate adenylyltransferase (ADP) / ATP adenylyltransferase: APA1 (YCL050C), APA2 (YDR530C).
- Adenylyl sulfate <=> P1,P4-Bis(5'-adenosyl)tetraphosphate. Adenylyl sulfate + ATP <=> Sulfate + P1,P4-Bis(5'-adenosyl)tetraphosphate (R01618, EC 2.7.7.53). Catalysed by sulfate adenylyltransferase (ADP) / ATP adenylyltransferase: APA1, APA2.
- ADP <=> AMP. ADP + H2O <=> AMP + Orthophosphate (R00122, EC 3.6.1.5). Catalysed by Golgi apyrase: YND1.
- AMP <=> Adenosine. ATP + Adenosine <=> ADP + AMP (R00185, EC 2.7.1.20). Catalysed by adenosine kinase: ADO1 (YJR105W).
- Adenosine <=> Adenine. Adenosine + Orthophosphate <=> Adenine + alpha-D-Ribose 1-phosphate (R01561, EC 2.4.2.1). Catalysed by purine-nucleoside phosphorylase: PNP1.
- AMP <=> Adenine. AMP + Diphosphate <=> Adenine + 5-Phospho-alpha-D-ribose 1-diphosphate (R00190, EC 2.4.2.7). Catalysed by adenine phosphoribosyltransferase: APT2 (YDR441C), APT1 (YML022W).
- P1,P4-Bis(5'-adenosyl)tetraphosphate <=> ADP. ADP + ATP <=> Orthophosphate + P1,P4-Bis(5'-adenosyl)tetraphosphate (R00126, EC 2.7.7.53). Catalysed by sulfate adenylyltransferase (ADP) / ATP adenylyltransferase: APA1, APA2.
- ATP <=> 3',5'-Cyclic AMP. ATP <=> 3',5'-Cyclic AMP + Diphosphate (R00089, EC 4.6.1.1). Catalysed by adenylate cyclase: CYR1.
- 3',5'-Cyclic AMP <=> AMP. 3',5'-Cyclic AMP + H2O <=> AMP (R00191, EC 3.1.4.17). Catalysed by 3',5'-cyclic-nucleotide phosphodiesterase: PDE1, PDE2.
- dATP <=> dADP. dATP + Pyruvate <=> dADP + Phosphoenolpyruvate (R01138, EC 2.7.1.40). Catalysed by pyruvate kinase: CDC19, PYK2.
- dADP <=> dAMP. ATP + dAMP <=> ADP + dADP (R01547, EC 2.7.4.3). Catalysed by adenylate kinase: ADK1; adenylate kinase: FAP7.
- dAMP <=> Deoxyadenosine. dAMP + H2O <=> Deoxyadenosine + Orthophosphate (R02088, EC 3.1.3.89). Catalysed by 5'-deoxynucleotidase: YBR242W, YGK1.
- Deoxyadenosine <=> Adenine. Deoxyadenosine + Orthophosphate <=> Adenine + 2-Deoxy-D-ribose 1-phosphate (R02557, EC 2.4.2.1). Catalysed by purine-nucleoside phosphorylase: PNP1.
- L-Methionine <=> L-Methionine S-oxide. L-Methionine + Thioredoxin disulfide + H2O <=> L-Methionine S-oxide + Thioredoxin (R02025, EC 1.8.4.14). Catalysed by L-methionine (R)-S-oxide reductase: YKG9 (YKL069W).
- 1-(5'-Phosphoribosyl)-5-amino-4-imidazolecarboxamide <=> 5-Amino-4-imidazolecarboxyamide. 1-(5'-Phosphoribosyl)-5-amino-4-imidazolecarboxamide + Diphosphate <=> 5-Amino-4-imidazolecarboxyamide + 5-Phospho-alpha-D-ribose 1-diphosphate (R04378, EC 2.4.2.7). Catalysed by adenine phosphoribosyltransferase: APT2, APT1.
- Hypoxanthine <=> Adenine. Adenine + H2O <=> Hypoxanthine + Ammonia (R01244, EC 3.5.4.2). Catalysed by adenine deaminase: AAH1 (YNL141W).
- Hypoxanthine <=> Deoxyinosine. Deoxyinosine + Orthophosphate <=> Hypoxanthine + 2-Deoxy-D-ribose 1-phosphate (R02748, EC 2.4.2.1). Catalysed by purine-nucleoside phosphorylase: PNP1.
- IMP <=> Hypoxanthine. IMP + Diphosphate <=> Hypoxanthine + 5-Phospho-alpha-D-ribose 1-diphosphate (R01132, EC 2.4.2.8). Catalysed by hypoxanthine phosphoribosyltransferase: HPT1.
- Dimethylallyl diphosphate <=> tRNA containing 6-isopentenyladenosine. Dimethylallyl diphosphate + tRNA adenine <=> Diphosphate + tRNA containing 6-isopentenyladenosine (R01122, EC 2.5.1.75). Catalysed by tRNA dimethylallyltransferase: MOD5 (YOR274W).
- D-Fructose <=> D-Fructose 6-phosphate. ATP + D-Fructose <=> ADP + D-Fructose 6-phosphate (R00760, EC 2.7.1.1). Catalysed by hexokinase: GLK1, EMI2, HXK1, HXK2, NGK1.
- D-Fructose 1-phosphate <=> Glycerone phosphate. D-Fructose 1-phosphate <=> Glycerone phosphate + D-Glyceraldehyde (R02568, EC 4.1.2.13). Catalysed by fructose-bisphosphate aldolase, class II: FBA1.
- alpha-D-Glucose <=> beta-D-Glucose (R01602, EC 5.1.3.3). Catalysed by aldose 1-epimerase: GAL10.
- beta-D-Glucose <=> beta-D-Glucose 6-phosphate. ATP + beta-D-Glucose <=> ADP + beta-D-Glucose 6-phosphate (R01600, EC 2.7.1.1). Catalysed by hexokinase: GLK1, EMI2, HXK1, HXK2, NGK1.
- alpha-D-Glucose <=> Dextrin. Dextrin + H2O <=> D-Glucose + Dextrin (R01791, EC 3.2.1.10, 3.2.1.3). Catalysed by glucoamylase: SGA1 (YIL099W); oligo-1,6-glucosidase: MAL32 (YBR299W), IMA1 (YGR287C), MAL12 (YGR292W), IMA3 (YIL172C), IMA5 (YJL216C), IMA4 (YJL221C), IMA2 (YOL157C).
- CTP <=> CMP. CTP + H2O <=> CMP + Diphosphate (R00515, EC 3.6.1.-). Catalysed by nucleoside triphosphate pyrophosphatase: YOR111W.
- Cytidine <=> Uridine. Cytidine + H2O <=> Uridine + Ammonia (R01878, EC 3.5.4.5). Catalysed by cytidine deaminase: CDD1 (YLR245C).
- Uridine <=> Uracil. Uridine + H2O <=> Uracil + D-Ribose (R01080, EC 3.2.2.3). Catalysed by uridine nucleosidase: URH1 (YDR400W).
- Uracil <=> Cytosine. Cytosine + H2O <=> Uracil + Ammonia (R00974, EC 3.5.4.1). Catalysed by cytosine/creatinine deaminase: FCY1 (YPR062W).
- CMP <=> Cytidine. ATP + Cytidine <=> ADP + CMP (R00513, EC 2.7.1.48). Catalysed by uridine kinase: DAS2 (YDR020C), URK1 (YNR012W).
- CMP <=> Cytidine. UTP + Cytidine <=> UDP + CMP (R00516). Catalysed by uridine kinase: DAS2, URK1.
- CMP <=> Cytidine. GTP + Cytidine <=> GDP + CMP (R00517, EC 2.7.1.48). Catalysed by uridine kinase: DAS2, URK1.
- CMP <=> Cytidine. dATP + Cytidine <=> dADP + CMP (R01548). Catalysed by uridine kinase: DAS2, URK1.
- CMP <=> Cytidine. dGTP + Cytidine <=> dGDP + CMP (R02091). Catalysed by uridine kinase: DAS2, URK1.
- CMP <=> Cytidine. dCTP + Cytidine <=> dCDP + CMP (R02371). Catalysed by uridine kinase: DAS2, URK1.
- CMP <=> Cytidine. dUTP + Cytidine <=> dUDP + CMP (R02372). Catalysed by uridine kinase: DAS2, URK1.
- CTP <=> CDP. CTP + H2O <=> CDP + Orthophosphate (R00569, EC 3.6.1.5). Catalysed by Golgi apyrase: YND1.
- CDP <=> CMP. ATP + CMP <=> ADP + CDP (R00512, EC 2.7.4.14). Catalysed by UMP-CMP kinase: URA6.
- CDP <=> CMP. CDP + H2O <=> CMP + Orthophosphate (R00514, EC 3.6.1.5). Catalysed by Golgi apyrase: YND1.
- UTP <=> UDP. UTP + H2O <=> UDP + Orthophosphate (R00159, EC 3.6.1.5). Catalysed by Golgi apyrase: YND1.
- dUDP <=> dUMP. ATP + dUMP <=> ADP + dUDP (R02098, EC 2.7.4.9). Catalysed by dTMP kinase: CDC8.
- dUMP <=> dCMP. dCMP + H2O <=> dUMP + Ammonia (R01663, EC 3.5.4.12). Catalysed by dCMP deaminase: DCD1 (YHR144C).
- D-Serine <=> Pyruvate. D-Serine <=> Pyruvate + Ammonia (R00221, EC 4.3.1.18). Catalysed by D-serine ammonia-lyase: DSD1 (YGL196W).
- L-Serine <=> Dehydroalanine. L-Serine <=> Dehydroalanine + H2O (R00590, EC 4.3.1.17). Catalysed by L-serine/L-threonine ammonia-lyase: CHA1.
- L-Serine <=> L-Cysteine. L-Serine + Hydrogen sulfide <=> L-Cysteine + H2O (R00891, EC 4.2.1.22). Catalysed by cystathionine beta-synthase: CYS4.
- L-Serine <=> 5,10-Methylenetetrahydromethanopterin. L-Serine + 5,6,7,8-Tetrahydromethanopterin <=> 5,10-Methylenetetrahydromethanopterin + Glycine + H2O (R09099, EC 2.1.2.1). Catalysed by glycine hydroxymethyltransferase: SHM1, SHM2.
- UDP-N-acetyl-alpha-D-glucosamine <=> Chitin. UDP-N-acetyl-alpha-D-glucosamine + Chitin <=> UDP + Chitin (R02335, EC 2.4.1.16). Catalysed by chitin synthase: CHS3 (YBR023C), CHS2 (YBR038W), CHS1 (YNL192W).
- Chitin <=> N-Acetyl-D-glucosamine. Chitin + H2O <=> N-Acetyl-D-glucosamine + Chitin (R01206, EC 3.2.1.14). Catalysed by chitinase: CTS2 (YDR371W), CTS1 (YLR286C).
- Chitin <=> Chitosan. Chitin + n H2O <=> Chitosan + n Acetate (R02333, EC 3.5.1.41). Catalysed by chitin deacetylase: CDA1 (YLR307W), CDA2 (YLR308W).
- Chitin <=> Chitobiose. Chitin + H2O <=> Chitobiose + Chitin (R02334, EC 3.2.1.14). Catalysed by chitinase: CTS2, CTS1.
- Uroporphyrinogen I <=> Coproporphyrinogen I. Uroporphyrinogen I <=> Coproporphyrinogen I + 4 CO2 (R04972, EC 4.1.1.37). Catalysed by uroporphyrinogen decarboxylase: HEM12.
- Heme <=> Cytochrome c. Cytochrome c <=> Apocytochrome c + Heme (R02480, EC 4.4.1.17). Catalysed by cytochrome c heme-lyase: CYC3 (YAL039C), CYT2 (YKL087C).
- Heme <=> Heme O. Heme + H2O + trans,trans-Farnesyl diphosphate <=> Heme O + Diphosphate (R07411, EC 2.5.1.141). Catalysed by heme o synthase: COX10 (YPL172C).
- Heme O <=> Heme A. Heme O + H2O + 2 Acceptor <=> Heme A + 2 Reduced acceptor (R07412, EC 1.17.99.9). Catalysed by heme a synthase: COX15 (YER141W).
- Hydroxyproline <=> L-1-Pyrroline-3-hydroxy-5-carboxylate. Hydroxyproline + NAD+ <=> L-1-Pyrroline-3-hydroxy-5-carboxylate + NADH + H+ (R03291, EC 1.5.1.2). Catalysed by pyrroline-5-carboxylate reductase: PRO3.
- Hydroxyproline <=> L-1-Pyrroline-3-hydroxy-5-carboxylate. Hydroxyproline + NADP+ <=> L-1-Pyrroline-3-hydroxy-5-carboxylate + NADPH + H+ (R03293, EC 1.5.1.2). Catalysed by pyrroline-5-carboxylate reductase: PRO3.
- alpha-D-Ribose 1-phosphate <=> D-Ribose 5-phosphate (R01057, EC 5.4.2.2). Catalysed by phosphoglucomutase: PGM1, PGM2, PRM15.
- UMP <=> UTP. UTP + H2O <=> UMP + Diphosphate (R00662, EC 3.6.1.-). Catalysed by nucleoside triphosphate pyrophosphatase: YOR111W.
- UMP <=> Uracil. UMP + Diphosphate <=> Uracil + 5-Phospho-alpha-D-ribose 1-diphosphate (R00966, EC 2.4.2.9). Catalysed by uracil phosphoribosyltransferase: FUR1 (YHR128W).
- UMP <=> Uridine. UTP + Uridine <=> UDP + UMP (R00967). Catalysed by uridine kinase: DAS2, URK1.
- UMP <=> Uridine. GTP + Uridine <=> GDP + UMP (R00968, EC 2.7.1.48). Catalysed by uridine kinase: DAS2, URK1.
- UMP <=> Uridine. ITP + Uridine <=> IDP + UMP (R00970). Catalysed by uridine kinase: DAS2, URK1.
- UMP <=> Uridine. dGTP + Uridine <=> dGDP + UMP (R01880). Catalysed by uridine kinase: DAS2, URK1.
- UMP <=> Uridine. dTTP + Uridine <=> dTDP + UMP (R02097). Catalysed by uridine kinase: DAS2, URK1.
- UMP <=> Uridine. dCTP + Uridine <=> dCDP + UMP (R02327). Catalysed by uridine kinase: DAS2, URK1.
- UMP <=> Uridine. dUTP + Uridine <=> dUDP + UMP (R02332). Catalysed by uridine kinase: DAS2, URK1.
- Riboflavin <=> FMN. FMN + H2O <=> Riboflavin + Orthophosphate (R00548, EC 3.1.3.2). Catalysed by acid phosphatase: PHO3, DIA3; low molecular weight phosphotyrosine protein phosphatase: LTP1; repressible acid phosphatase: PHO11, PHO5, PHO12.
- Thiamin diphosphate <=> Thiamin triphosphate. Thiamin diphosphate + ADP <=> Thiamin triphosphate + AMP (R11319, EC 2.7.4.3). Catalysed by adenylate kinase: ADK1.
- 1-Phosphatidyl-D-myo-inositol <=> Inositol 1-phosphate. 1-Phosphatidyl-D-myo-inositol + H2O <=> Inositol 1-phosphate + 1,2-Diacyl-sn-glycerol (R03332, EC 3.1.4.11). Catalysed by phosphatidylinositol phospholipase C, delta: PLC1.
- Inositol 1-phosphate <=> myo-Inositol. Inositol 1-phosphate + H2O <=> myo-Inositol + Orthophosphate (R01185, EC 3.1.3.25). Catalysed by myo-inositol-1(or 4)-monophosphatase: INM2, INM1.
- myo-Inositol + CDP-diacylglycerol <=> 1-Phosphatidyl-D-myo-inositol. CDP-diacylglycerol + myo-Inositol <=> CMP + 1-Phosphatidyl-D-myo-inositol (R01802, EC 2.7.8.11). Catalysed by CDP-diacylglycerol--inositol 3-phosphatidyltransferase: PIS1 (YPR113W).
- 1-Phosphatidyl-D-myo-inositol <=> 1-Phosphatidyl-1D-myo-inositol 3-phosphate. ATP + 1-Phosphatidyl-D-myo-inositol <=> ADP + 1-Phosphatidyl-1D-myo-inositol 3-phosphate (R03362, EC 2.7.1.137). Catalysed by phosphatidylinositol 3-kinase: VPS34 (YLR240W).
- 1-Phosphatidyl-D-myo-inositol <=> 1-Phosphatidyl-1D-myo-inositol 3-phosphate. 1-Phosphatidyl-1D-myo-inositol 3-phosphate + H2O <=> 1-Phosphatidyl-D-myo-inositol + Orthophosphate (R03363, EC 3.1.3.67). Catalysed by phosphatidylinositol-3,4,5-trisphosphate 3-phosphatase and dual-specificity protein phosphatase PTEN: TEP1 (YNL128W).
- 1-Phosphatidyl-D-myo-inositol <=> 1-Phosphatidyl-1D-myo-inositol 4-phosphate. 1-Phosphatidyl-1D-myo-inositol 4-phosphate + H2O <=> 1-Phosphatidyl-D-myo-inositol + Orthophosphate (R11680, EC 3.1.3.-). Catalysed by phosphatidylinositol 4-phosphatase: SAC1 (YKL212W).
- 1-Phosphatidyl-1D-myo-inositol 4-phosphate <=> 1-Phosphatidyl-D-myo-inositol 4,5-bisphosphate. 1-Phosphatidyl-D-myo-inositol 4,5-bisphosphate + H2O <=> 1-Phosphatidyl-1D-myo-inositol 4-phosphate + Orthophosphate (R04404, EC 3.1.3.36). Catalysed by synaptojanin: INP51 (YIL002C), INP52 (YNL106C), INP53 (YOR109W).
- (GlcN)1 (Ino-P)1 <=> 6-(alpha-D-glucosaminyl)-1D-myo-inositol. G00144 + H2O <=> 6-(alpha-D-glucosaminyl)-1D-myo-inositol + Phosphatidate (R06623, EC 3.1.4.50). Catalysed by glycosylphosphatidylinositol phospholipase D: YJL132W.
- (GlcN)1 (Ino(acyl)-P)1 (Man)3 (EtN)1 (P)1 <=> (GlcN)1 (Ino(acyl)-P)1 (Man)4 (EtN)1 (P)1. Dolichyl phosphate D-mannose + G00149 <=> Dolichyl phosphate + G00140 (R07129, EC 2.4.1.-). Catalysed by GPI mannosyltransferase 4: SMP3 (YOR149C).
- (GlcN)1 (Ino(acyl)-P)1 (Man)4 (EtN)1 (P)1 <=> (GlcN)1 (Ino(acyl)-P)1 (Man)4 (EtN)2 (P)2. Phosphatidylethanolamine + G00140 <=> 1,2-Diacyl-sn-glycerol + G00141 (R05923, EC 2.7.-.-). Catalysed by GPI ethanolamine phosphate transferase 2/3 subunit F: GPI11; GPI ethanolamine phosphate transferase 3 subunit O: GPI13.
- (GlcN)1 (Ino(acyl)-P)1 (Man)4 (EtN)2 (P)2 <=> (GlcN)1 (Ino(acyl)-P)1 (Man)4 (EtN)3 (P)3. Phosphatidylethanolamine + G00141 <=> 1,2-Diacyl-sn-glycerol + G00151 (R05924, EC 2.7.-.-). Catalysed by GPI ethanolamine phosphate transferase 2/3 subunit F: GPI11; ethanolamine phosphate transferase 2 subunit G: LAS21.
- Menaquinone <=> Menaquinol. Menaquinone + H+ + NADH <=> Menaquinol + NAD+ (R02964, EC 1.6.5.2). Catalysed by NAD(P)H dehydrogenase (quinone): RFS1 (YBR052C), YCP4 (YCR004C), PST2 (YDR032C).
- 2-Polyprenyl-6-methoxyphenol <=> 2-Polyprenyl-6-methoxy-1,4-benzoquinone. 2-Polyprenyl-6-methoxyphenol + Oxygen <=> 2-Polyprenyl-6-methoxy-1,4-benzoquinone + H2O (R08773, EC 1.14.13.-). Catalysed by 4-hydroxy-3-polyprenylbenzoate 5-hydroxylase / 2-methoxy-6-polyprenylphenol 4-hydroxylase: COQ6.
- 2-Polyprenyl-6-methoxy-1,4-benzoquinone <=> 2-Polyprenyl-3-methyl-6-methoxy-1,4-benzoquinone. 2-Polyprenyl-6-methoxy-1,4-benzoquinone + S-Adenosyl-L-methionine <=> 2-Polyprenyl-3-methyl-6-methoxy-1,4-benzoquinone + S-Adenosyl-L-homocysteine (R08774). Catalysed by 2-methoxy-6-polyprenyl-1,4-benzoquinol methylase: COQ5.
- 2-Polyprenyl-3-methyl-6-methoxy-1,4-benzoquinone <=> 2-Polyprenyl-3-methyl-5-hydroxy-6-methoxy-1,4-benzoquinone. 2-Polyprenyl-3-methyl-6-methoxy-1,4-benzoquinone + Reduced acceptor + Oxygen <=> 2-Polyprenyl-3-methyl-5-hydroxy-6-methoxy-1,4-benzoquinone + Acceptor + H2O (R08775, EC 1.14.13.-). Catalysed by 3-demethoxyubiquinol 3-hydroxylase: CAT5.
- L-Homocysteine <=> L-Methionine. S-Methyl-L-methionine + L-Homocysteine <=> 2 L-Methionine (R11063, EC 2.1.1.10). Catalysed by homocysteine S-methyltransferase: MHT1 (YLL062C), SAM4 (YPL273W).
- Sucrose <=> D-Glucose + D-Fructose. Sucrose + H2O <=> D-Fructose + D-Glucose (R00801, EC 3.2.1.10, 3.2.1.26). Catalysed by oligo-1,6-glucosidase: MAL32, IMA1, MAL12, IMA3, IMA5, IMA4, IMA2; beta-fructofuranosidase: SUC2 (YIL162W).
- alpha,alpha-Trehalose <=> D-Glucose. alpha,alpha-Trehalose + H2O <=> 2 D-Glucose (R00010, EC 3.2.1.28). Catalysed by alpha,alpha-trehalase: NTH2 (YBR001C), NTH1 (YDR001C), ATH1 (YPR026W).
- UDP-glucose <=> alpha,alpha'-Trehalose 6-phosphate. UDP-glucose + alpha-D-Glucose 6-phosphate <=> UDP + alpha,alpha'-Trehalose 6-phosphate (R02737, EC 2.4.1.15). Catalysed by trehalose 6-phosphate synthase: TPS1 (YBR126C); trehalose 6-phosphate synthase/phosphatase: TPS2 (YDR074W).
- alpha,alpha'-Trehalose 6-phosphate <=> alpha,alpha-Trehalose. alpha,alpha'-Trehalose 6-phosphate + H2O <=> alpha,alpha-Trehalose + Orthophosphate (R02778, EC 3.1.3.12). Catalysed by trehalose 6-phosphate synthase/phosphatase: TPS2.
- UDP-glucose <=> 1,3-beta-D-Glucan. UDP-glucose + 1,3-beta-D-Glucan <=> UDP + 1,3-beta-D-Glucan (R03118, EC 2.4.1.34). Catalysed by 1,3-beta-glucan synthase: GSC2 (YGR032W), FKS1 (YLR342W), FKS3 (YMR306W).
- 1,3-beta-D-Glucan <=> D-Glucose. 1,3-beta-D-Glucan + H2O <=> D-Glucose + 1,3-beta-D-Glucan (R00308, EC 3.2.1.58). Catalysed by glucan 1,3-beta-glucosidase: EXG2 (YDR261C), BGL2 (YGR282C), EXG1 (YLR300W), SPR1 (YOR190W).
- D-Glucuronolactone <=> D-Glucarate. D-Glucuronolactone + NAD+ + 2 H2O <=> D-Glucarate + NADH + H+ (R02957, EC 1.2.1.3). Catalysed by aldehyde dehydrogenase (NAD+): ALD5, HFD1, ALD3, ALD2, ALD4, ALD6.
- O-Succinyl-L-homoserine <=> 2-Oxobutanoate. O-Succinyl-L-homoserine + H2O <=> 2-Oxobutanoate + Succinate + Ammonia (R00999, EC 2.5.1.48). Catalysed by cystathionine gamma-synthase: STR2, HSU1, YML082W.
- O-Succinyl-L-homoserine <=> L-Homocysteine. O-Succinyl-L-homoserine + Hydrogen sulfide <=> L-Homocysteine + Succinate (R01288, EC 2.5.1.48). Catalysed by cystathionine gamma-synthase: STR2, HSU1, YML082W.
- Indole-3-acetaldehyde <=> Indole-3-acetate. Indole-3-acetaldehyde + NAD+ + H2O <=> Indole-3-acetate + NADH + H+ (R02678, EC 1.2.1.3). Catalysed by aldehyde dehydrogenase (NAD+): ALD5, HFD1, ALD3, ALD2, ALD4, ALD6.
- (Indol-3-yl)acetamide <=> Indole-3-acetate. (Indol-3-yl)acetamide + H2O <=> Indole-3-acetate + Ammonia (R03096, EC 3.5.1.4). Catalysed by amidase: AMD2.
- 3-Indoleacetonitrile <=> Indole-3-acetate. 3-Indoleacetonitrile + 2 H2O <=> Indole-3-acetate + Ammonia (R03093, EC 3.5.5.1). Catalysed by nitrilase: NIT1.
- L-Formylkynurenine <=> Formylanthranilate. L-Formylkynurenine + H2O <=> Formylanthranilate + L-Alanine (R03936, EC 3.7.1.3). Catalysed by kynureninase: BNA5.
- Formylanthranilate <=> Anthranilate. Formylanthranilate + H2O <=> Formate + Anthranilate (R00988, EC 3.5.1.9). Catalysed by kynurenine formamidase: BNA7.
- Anthranilate <=> L-Kynurenine. L-Kynurenine + H2O <=> Anthranilate + L-Alanine (R00987, EC 3.7.1.3). Catalysed by kynureninase: BNA5.
- L-Kynurenine <=> 4-(2-Aminophenyl)-2,4-dioxobutanoate. L-Kynurenine + 2-Oxoglutarate <=> 4-(2-Aminophenyl)-2,4-dioxobutanoate + L-Glutamate (R01956, EC 2.6.1.7). Catalysed by kynurenine aminotransferase: BNA3 (YJL060W).
- 3-Hydroxyanthranilate <=> Cinnavalininate. 2 3-Hydroxyanthranilate + 4 Oxygen <=> Cinnavalininate + 2 Superoxide + 2 Hydrogen peroxide + 2 H+ (R02670, EC 1.11.1.6). Catalysed by catalase: CTA1, CTT1.
- Nicotinate D-ribonucleotide <=> Nicotinate. Nicotinate D-ribonucleotide + Diphosphate + ADP + Orthophosphate <=> Nicotinate + 5-Phospho-alpha-D-ribose 1-diphosphate + ATP + H2O + H+ (R01724, EC 6.3.4.21). Catalysed by nicotinate phosphoribosyltransferase: NPT1 (YOR209C).
- Nicotinate <=> Nicotinamide. Nicotinamide + H2O <=> Nicotinate + Ammonia (R01268, EC 3.5.1.19). Catalysed by nicotinamidase: PNC1 (YGL037C).
